dTDP-D-olivose, dTDP-D-oliose and dTDP-D-mycarose biosynthesis in Eshraghiella crossota DSM 2876
Subsystem of Generated by homology with MetaCyc database (JunGeng/Microbiota-D3), a genome-scale metabolic model of Eshraghiella crossota DSM 2876. It holds 4 reactions and 4 genes.

1. glucose-1-phosphate thymidylyltransferase;dTDP-glucose pyrophosphorylase (DTDPGLUCOSEPP-RXN), EC 2.7.7.24
   alpha-D-glucopyranose 1-phosphate + H+ + dTTP -> dTDP-alpha-D-glucose + diphosphate  (system)
   Genes: rfbA [WP_005603996.1]

2. dTDP-glucose 4,6-dehydratase;dTDP-D-glucose 4,6-dehydratase;dTDP-glucose-4,6-dehydratase (DTDPGLUCDEHYDRAT-RXN), EC 4.2.1.46
   dTDP-alpha-D-glucose -> dTDP-4-dehydro-6-deoxy-alpha-D-glucopyranose + H2O  (system)
   Genes: rfbB [WP_005603998.1]

3. dTDP-4-dehydro-6-deoxy-D-glucose 2,3-dehydratase (RXN-12404)
   dTDP-4-dehydro-6-deoxy-alpha-D-glucopyranose -> dTDP-2,6-dideoxy-D-glycero-hex-2-enos-4-ulose + H+ + H2O  (system)
   Genes: NQ527_RS03655 [WP_005604069.1]
   Evidence: PMID 11932454, 18345667

4. dTDP-2,6-dideoxy-D-glycero-hex-2-enos-4-ulose 3-ketoreductase;dTDP-3,4-didehydro-2,6-dideoxy-alpha-D-glucose reductase;dTDP-3,4-diketo-2,6-dideoxy-D-glucose 3-ketoreductase (RXN-16262), EC 1.1.1.384
   dTDP-3,4-didehydro-2,6-dideoxy-alpha-D-glucose + NADPH + H+ -> dTDP-4-dehydro-2,6-dideoxy-alpha-D-threo-hexopyranose + NADP+  (system)
   Genes: WP_040332131.1
   Evidence: PMID 11932454

Genes: rfbA, rfbB, NQ527_RS03655, WP_040332131.1